Lysine biosynthesis in Coprococcus sp. ART55/1
Subsystem of Path2Models BMID000000142433, a genome-scale metabolic model of Coprococcus sp. ART55/1. It holds 13 reactions and 11 genes.
The model assigns no subsystems; reactions are grouped by the KEGG pathway of their KEGG reaction, so a group may be only a fragment of its pathway. Arrows are two-way because the pipeline did not curate directions.

1. ATP:L-aspartate 4-phosphotransferase (MNXR861_i), EC 2.7.2.4
   ATP + L-aspartate(1-) <-> 4-phosphonato-L-aspartic acid(2-) + ADP  (intracellular)
   Genes: CCU_11360
   KEGG R00480

2. L-Aspartate-4-semialdehyde:NADP+ oxidoreductase (phosphorylating) (MNXR832_i), EC 1.2.1.11
   H(+) + 4-phosphonato-L-aspartic acid(2-) + NADPH <-> L-aspartate 4-semialdehyde + NADP(+) + phosphate  (intracellular)
   Genes: CCU_06660
   KEGG R02291

3. L-Homoserine:NAD+ oxidoreductase (MNXR3044_i), EC 1.1.1.3
   H(+) + NADH(2-) + L-aspartate 4-semialdehyde <-> L-homoserine zwitterion + NAD(+)  (intracellular)
   Genes: CCU_11350
   KEGG R01773

4. L-homoserine:NADP+ oxidoreductase (MNXR3045_i), EC 1.1.1.3
   H(+) + L-aspartate 4-semialdehyde + NADPH <-> L-homoserine zwitterion + NADP(+)  (intracellular)
   Genes: CCU_11350
   KEGG R01775

5. 2,3,4,5-Tetrahydrodipicolinate:NADP+ oxidoreductase (MNXR1556_i), EC 1.3.1.26
   H(+) + NADPH + (S)-2,3-dihydrodipicolinate <-> (S)-2,3,4,5-tetrahydrodipicolinate(2-) + NADP(+)  (intracellular)
   Genes: CCU_02860
   KEGG R04199

6. LL-2,6-diaminoheptanedioate:2-oxoglutarate aminotransferase (MNXR33992_i), EC 2.6.1.83
   H(+) + H2O + (S)-2,3,4,5-tetrahydrodipicolinate(2-) + L-glutamate <-> 2-oxoglutarate + (2S,6S)-2,6-diaminopimelic acid dizwitterion  (intracellular)
   Genes: CCU_03160
   KEGG R07613

7. N-Succinyl-L-2,6-diaminoheptanedioate:2-oxoglutarate amino-transferase (MNXR32377_i), EC 2.6.1.17
   L-2-succinylamino-6-oxoheptanedioate(3-) + L-glutamate <-> N-(3-carboxylatopropionyl)-LL-2,6-diaminopimelate(2-) + 2-oxoglutarate  (intracellular)
   Genes: CCU_01010
   KEGG R04475

8. 2,3,4,5-Tetrahydrodipicolinate:NAD+ oxidoreductase (MNXR15595_i), EC 1.3.1.26
   H(+) + NADH(2-) + (S)-2,3-dihydrodipicolinate <-> (S)-2,3,4,5-tetrahydrodipicolinate(2-) + NAD(+)  (intracellular)
   Genes: CCU_02860
   KEGG R04198

9. L-aspartate-4-semialdehyde hydro-lyase [adding pyruvate and cyclizing; (2S,4S)-4-hydroxy-2,3,4,5-tetrahydrodipicolinate-forming] (MNXR61396_i), EC 4.3.3.-, 4.3.3.7
   pyruvate + L-aspartate 4-semialdehyde <-> H(+) + H2O + (4S)-4-hydroxy-2,3,4,5-tetrahydro-(2S)-dipicolinate  (intracellular)
   Genes: CCU_02870
   KEGG R10147

10. UDP-N-acetylmuramoyl-L-alanyl-D-glutamyl-meso-2,6-diaminoheptanedioate:D-alanyl-D-alanine ligase(ADP-forming) (MNXR5251_i), EC 6.3.2.10, 6.3.2.15
   H(+) + UDP-N-acetylmuramoyl-L-alanyl-D-glutamyl-6-carboxy-L-lysyl-D-alanyl-D-alanine + ADP + phosphate <-> UDP-N-acetylmuramoyl-L-alanyl-D-gamma-glutamyl-meso-2,6-diaminoheptanedioate(4-) + ATP + D-alanyl-D-alanine  (intracellular)
   Genes: CCU_11950
   KEGG R04617

11. UDP-N-acetylmuramoyl-L-alanyl-D-glutamate:(L)-meso-2,6-diaminoheptanedioate gamma-ligase (ADP-forming) (MNXR5186_i), EC 6.3.2.13
   H(+) + UDP-N-acetylmuramoyl-L-alanyl-D-gamma-glutamyl-meso-2,6-diaminoheptanedioate(4-) + ADP + phosphate <-> ATP + meso-2,6-diaminopimelic acid dizwitterion + UDP-N-acetylmuramoyl-L-alanyl-D-glutamate(4-)  (intracellular)
   Genes: CCU_24520
   KEGG R02788

12. meso-2,6-diaminoheptanedioate carboxy-lyase (L-lysine-forming) (MNXR1430_i), EC 4.1.1.20
   H(+) + meso-2,6-diaminopimelic acid dizwitterion <-> CO(2) + L-lysinium(1+)  (intracellular)
   Genes: CCU_18530
   KEGG R00451

13. 2-Hydroxybutane-1,2,4-tricarboxylate hydro-lyase (MNXR3441_i), EC 4.2.1.114, 4.2.1.36, 4.2.1.79
   H2O + but-1-ene-1,2,4-tricarboxylate <-> (2R)-homocitrate  (intracellular)
   Genes: CCU_01440
   KEGG R03444